One subsystem of EMBL GEMs Enterococcus saccharolyticus subsp saccharolyticus ATCC 43076, a genome-scale metabolic model of Enterococcus saccharolyticus subsp saccharolyticus ATCC 43076: 3 reactions and 3 genes.
The model file names no subsystems; reactions are grouped by the subsystem or pathway that their identifiers have in BiGG, VMH, KEGG or MetaCyc, so a group may be only a fragment of its pathway.

1. Murein D,D-carboxypeptidase (murein5p3p) (periplasm), EC 3.4.16.4
   H2O + Two linked disacharide pentapeptide and tripeptide murein units (uncrosslinked, middle of chain) → D-Alanine + Two linked disacharide tetrapeptide and tripeptide murein units (uncrosslinked, middle of chain)  (periplasm)

2. Murein polymerizing transglycosylase
   2 Undecaprenyl-diphospho-N-acetylmuramoyl-(N-acetylglucosamine)-L-ala-D-glu-meso-2,6-diaminopimeloyl-D-ala-D-ala [cytosol] → 2 H+ [cytosol] + 2 Undecaprenyl diphosphate [cytosol] + Two linked disacharide pentapeptide murein units (uncrosslinked, middle of chain) [periplasm]
   Genes: WP_016173950.1 or WP_016175674.1

3. Murein crosslinking transpeptidase 1B:(A2pm->A2pm) (periplasm)
   Two linked disacharide pentapeptide murein units (uncrosslinked, middle of chain) → D-Alanyl-D-alanine + Two disacharide linked murein units, pentapeptide corsslinked tripeptide (A2pm->A2pm) (middle of chain)  (periplasm)
   Genes: WP_016174760.1

Genes: WP_016174760.1, WP_016173950.1, WP_016175674.1

Subsystem: Murein Biosynthesis